Phosphotransferase system (PTS) - Afipia carboxidovorans OM5 (Mississippi)
KEGG pathway oca02060
Organism: Afipia carboxidovorans OM5 (Mississippi) (Prokaryotes > Bacteria > Alphaproteobacteria > Afipia)
The steps and any description are KEGG's general ones. This genome's genes are matched to them by orthology.
Class: Environmental Information Processing > Membrane transport

The phosphoenolpyruvate (PEP)-dependent phosphotransferase system (PTS) is a major mechanism used by bacteria for uptake of carbohydrates, particularly hexoses, hexitols, and disaccharides, where the source of energy is from PEP. The PTS consists of two general components, enzyme I (EI) and histidine phosphocarrier protein (HPr), and of membrane-bound sugar specific permeases (enzymes II). Each enzyme II (EII) complex consists of one or two hydrophobic integral membrane domains (domains C and D) and two hydrophilic domains (domains A and B). EII complexes may exist as distinct proteins or as a single multidomain protein. The PTS catalyzes the uptake of carbohydrates and their conversion into their respective phosphoesters during transport. There are four successive phosphoryl transfers in the PTS. Initial autophosphorylation of EI, using PEP as a substrate, is followed by transfer of the phosphoryl group from EI to HPr. EIIA catalyzes the self-phosphoryl transfer from HPr after which the phosphoryl group is transferred to histidine or cysteine residues of EIIB. The sugar is transported through the membrane-bound EIIC and is phosphorylated by the appropriate sugar-specific EIIB.

[Interactions and regulation (reference wiring, genes placed by orthology)]
* OCAR_7579 [ptsH] activates OCAR_7578 [manXa] by phosphorylation.
* OCAR_7578 [manXa] is linked to D-Mannose 6-phosphate (relation type not given).
* D-Mannose is linked to OCAR_7578 [manXa] (relation type not given).
* Nitrogen is linked to OCAR_4461 [ptsN]/OCAR_4180 [ptsN] (relation type not given).

[Genes]
* OCAR_7579: phosphocarrier protein HPr [K02784]
* OCAR_7578: PTS system permease [K02793; EC 2.7.1.191]
* ptsP (OCAR_4097): phosphoenolpyruvate-protein phosphotransferase [K08484; EC 2.7.3.9]
* OCAR_4461: conserved hypothetical protein [K02806; EC 2.7.1.-]
* OCAR_4180: phosphoenolpyruvate-dependent sugar phosphotransferase system [K02806; EC 2.7.1.-]
